Photorhabdus_luminescens_subsp._laumondii_TTO1_SEED_model (yw595/SEED): Glycerol and Glycerol-3-phosphate Uptake and Utilization
Organism: Photorhabdus laumondii subsp. laumondii TTO1
8 reactions and 6 genes.

1. thiosulfate:cyanide sulfurtranserase (rxn01416), EC 2.8.1.1
   HCN + H2S2O3 ⇌ Sulfite + Thiocyanate  (cytosol)
   Genes: peg.186

2. ATP:glycerol 3-phosphotransferase (rxn00615), EC 2.7.1.30
   ATP + Glycerol ⇌ ADP + Glycerol-3-phosphate  (cytosol)
   Genes: peg.4551

3. sn-Glycero-3-phosphoethanolamine glycerophosphohydrolase (rxn01073), EC 3.1.4.46
   H2O + Glycerophosphoethanolamine ⇌ Glycerol-3-phosphate + Aminoethanol  (cytosol)
   Genes: peg.3933

4. sn-Glycerol-3-phosphate:NAD+ 2-oxidoreductase (rxn00611), EC 1.1.1.8
   NAD + Glycerol-3-phosphate ⇌ NADH + H+ + Glycerone-phosphate  (cytosol)
   Genes: peg.4615

5. sn-Glycerol-3-phosphate:(acceptor) 2-oxidoreductase (rxn00616), EC 1.1.99.5
   FAD + Glycerol-3-phosphate ⇌ Glycerone-phosphate + FADH2  (cytosol)
   Genes: peg.183

6. sn-Glycerol-3-phosphate:NADP+ 2-oxidoreductase (rxn00612), EC 1.1.1.94
   NADP + Glycerol-3-phosphate ⇌ NADPH + H+ + Glycerone-phosphate  (cytosol)
   Genes: peg.4615

7. sn-Glycero-3-phosphocholine glycerophosphohydrolase (rxn00758), EC 3.1.4.46
   H2O + Glycerophosphocholine ⇌ Glycerol-3-phosphate + Choline  (cytosol)
   Genes: peg.3933

8. Glycerol:NAD+ oxidoreductase (rxn00762), EC 1.1.1.6
   NAD + Glycerol ⇌ NADH + H+ + Glycerone  (cytosol)
   Genes: peg.3928

Genes: peg.186, peg.4551, peg.3933, peg.3928, peg.4615, peg.183